One subsystem of Lactobacillus rhamnosus strain Lrh15 (Tjmoutinho/Lactobacillus), a genome-scale metabolic model of Lacticaseibacillus rhamnosus: 23 reactions and 35 genes.
The model file names no subsystems; reactions are grouped by the subsystem or pathway that their identifiers have in BiGG, VMH, KEGG or MetaCyc, so a group may be only a fragment of its pathway.

1. ATP:oxaloacetate carboxy-lyase (transphosphorylating;phosphoenolpyruvate-forming), EC 4.1.1.49
   ATP + Oxaloacetate -> ADP + CO2 + Phosphoenolpyruvate  (cytosol)
   Genes: 47715_._147_._peg_._797

2. ITP:oxaloacetate carboxy-lyase (adding ITP; phosphoenolpyruvate-forming), EC 4.1.1.32
   Oxaloacetate + ITP <-> CO2 + Phosphoenolpyruvate + IDP  (cytosol)
   Genes: 47715_._147_._peg_._2747

3. ATP:pyruvate 2-O-phosphotransferase, EC 2.7.1.40
   ATP + Pyruvate <-> ADP + Phosphoenolpyruvate + H+  (cytosol)
   Genes: 47715_._147_._peg_._1249

4. 2-phospho-D-glycerate hydro-lyase (phosphoenolpyruvate-forming), EC 4.2.1.11
   2-Phospho-D-glycerate <-> H2O + Phosphoenolpyruvate  (cytosol)
   Genes: 47715_._147_._peg_._1943

5. Salicin 6-phosphate glucohydrolase, EC 3.2.1.86
   H2O + Salicin-6P -> beta-D-Glucose 6-phosphate + Saligenin  (cytosol)
   Genes: (47715_._147_._peg_._1276 or 47715_._147_._peg_._213 or 47715_._147_._peg_._2902 or 47715_._147_._peg_._3029 or 47715_._147_._peg_._446 or 47715_._147_._peg_._528) or (47715_._147_._peg_._1276 or 47715_._147_._peg_._213 or 47715_._147_._peg_._2902 or 47715_._147_._peg_._3029 or 47715_._147_._peg_._446 or 47715_._147_._peg_._528)

6. beta-D-Glucose 6-phosphate ketol-isomerase, EC 5.3.1.9
   beta-D-Glucose 6-phosphate <-> D-fructose-6-phosphate  (cytosol)
   Genes: 47715_._147_._peg_._2023

7. ATP:beta-D-glucose 6-phosphotransferase, EC 2.7.1.1, 2.7.1.2
   ATP + beta-D-Glucose <-> ADP + H+ + beta-D-Glucose 6-phosphate  (cytosol)
   Genes: 47715_._147_._peg_._1826

8. alpha-D-Glucose 6-phosphate ketol-isomerase, EC 5.1.3.15, 5.3.1.9
   D-glucose-6-phosphate <-> beta-D-Glucose 6-phosphate  (cytosol)
   Genes: 47715_._147_._peg_._2023

9. D-Glyceraldehyde-3-phosphate:NAD+ oxidoreductase(phosphorylating), EC 1.2.1.12, 1.2.1.59
   NAD + Phosphate + Glyceraldehyde3-phosphate <-> NADH + H+ + 1,3-Bisphospho-D-glycerate  (cytosol)
   Genes: 47715_._147_._peg_._1946

10. ATP:3-phospho-D-glycerate 1-phosphotransferase, EC 2.7.2.3
   ATP + 3-Phosphoglycerate <-> ADP + 1,3-Bisphospho-D-glycerate  (cytosol)
   Genes: 47715_._147_._peg_._1945

11. 3-phospho-D-glycerate 1,2-phosphomutase, EC 5.4.2.1, 5.4.2.4
   H+ + 1,3-Bisphospho-D-glycerate <-> DPG  (cytosol)
   Genes: 47715_._147_._peg_._1968

12. GTP:oxaloacetate carboxy-lyase (adding GTP;phosphoenolpyruvate-forming), EC 4.1.1.32
   Oxaloacetate + GTP -> CO2 + GDP + Phosphoenolpyruvate  (cytosol)
   Genes: 47715_._147_._peg_._2747

13. (S)-Lactate:NAD+ oxidoreductase, EC 1.1.1.27
   NAD + L-Lactate <-> NADH + Pyruvate + H+  (cytosol)
   Genes: (47715_._147_._peg_._1921 or 47715_._147_._peg_._1984 or 47715_._147_._peg_._347 or 47715_._147_._peg_._825) or (47715_._147_._peg_._1921 or 47715_._147_._peg_._1984 or 47715_._147_._peg_._347 or 47715_._147_._peg_._825)

14. pyruvate:thiamin diphosphate acetaldehydetransferase (decarboxylating), EC 1.2.4.1, 2.2.1.6, 4.1.1.1
   Pyruvate + TPP + H+ -> CO2 + 2-Hydroxyethyl-ThPP  (cytosol)
   Genes: (47715_._147_._peg_._2830 or 47715_._147_._peg_._3019) or (47715_._147_._peg_._1925 and 47715_._147_._peg_._1926)

15. 2-(alpha-Hydroxyethyl)thiamine diphosphate:lipoamide, EC 1.2.4.1
   Lipoamide + 2-Hydroxyethyl-ThPP <-> TPP + S-Acetyldihydrolipoamide  (cytosol)
   Genes: 47715_._147_._peg_._1925 and 47715_._147_._peg_._1926

16. acetyl-CoA:enzyme N6-(dihydrolipoyl)lysine S-acetyltransferase, EC 2.3.1.12
   Acetyl-CoA + Dihydrolipoamide <-> CoA + S-Acetyldihydrolipoamide  (cytosol)
   Genes: 47715_._147_._peg_._1924

17. D-glyceraldehyde-3-phosphate aldose-ketose-isomerase, EC 5.3.1.1
   Glyceraldehyde3-phosphate <-> Glycerone-phosphate  (cytosol)
   Genes: 47715_._147_._peg_._884 or 47715_._147_._peg_._1944

18. D-Glucose-1-phosphate:D-glucose-1-phosphate 6-phosphotransferase, EC 2.7.1.41
   2 H+ + 2 Glucose-1-phosphate <-> D-Glucose + alpha-D-glucose-1,6-biphosphate  (cytosol)
   Genes: 47715_._147_._peg_._1329 or 47715_._147_._peg_._1435

19. D-glucose 1-epimerase, EC 5.1.3.3
   D-Glucose <-> beta-D-Glucose  (cytosol)
   Genes: 47715_._147_._peg_._305 or 47715_._147_._peg_._765

20. Arbutin 6-phosphate glucohydrolase, EC 3.2.1.86
   H2O + Arbutin-6P -> Quinol + beta-D-Glucose 6-phosphate  (cytosol)
   Genes: (47715_._147_._peg_._1276 or 47715_._147_._peg_._213 or 47715_._147_._peg_._2902 or 47715_._147_._peg_._3029 or 47715_._147_._peg_._446 or 47715_._147_._peg_._528) or (47715_._147_._peg_._1276 or 47715_._147_._peg_._213 or 47715_._147_._peg_._2902 or 47715_._147_._peg_._3029 or 47715_._147_._peg_._446 or 47715_._147_._peg_._528)

21. 2-Phospho-D-glycerate 2,3-phosphomutase, EC 5.4.2.1, 5.4.2.11, 5.4.2.12
   2-Phospho-D-glycerate <-> 3-Phosphoglycerate  (cytosol)
   Genes: 47715_._147_._peg_._1565 or 47715_._147_._peg_._170

22. Ethanol:NAD+ oxidoreductase, EC 1.1.1.1, 1.1.1.71
   NAD + Ethanol <-> NADH + H+ + Acetaldehyde  (cytosol)
   Genes: (47715_._147_._peg_._1348 or 47715_._147_._peg_._1727) or (47715_._147_._peg_._1348 or 47715_._147_._peg_._1727)

23. alpha-D-Glucose 1-phosphate 1,6-phosphomutase, EC 5.4.2.2, 5.4.2.5
   Glucose-1-phosphate <-> D-glucose-6-phosphate  (cytosol)
   Genes: 47715_._147_._peg_._1478

Subsystem: Glycolysis / Gluconeogenesis